Pathway: Thiamine metabolism - Blochmannia endosymbiont of Camponotus (Colobopsis) obliquus 757
KEGG pathway ben00730
Organism: Blochmannia endosymbiont of Camponotus (Colobopsis) obliquus 757 (Prokaryotes > Bacteria > Enterobacteria > Blochmanniella)
Derived from the reference map by orthology, which does not show that the pathway is active here.
Class: Metabolism > Metabolism of cofactors and vitamins

Reactions
- Adenylyl-[sulfur-carrier protein] => Thiocarboxy-[sulfur-carrier protein]. [Enzyme]-S-sulfanylcysteine + Adenylyl-[sulfur-carrier protein] + Reduced acceptor <=> AMP + Thiocarboxy-[sulfur-carrier protein] + [Enzyme]-cysteine + Acceptor (R07461, EC 2.8.1.4). Catalysed by tRNA uracil 4-sulfurtransferase: thiI (BOBLI757_239).
- Thiamin diphosphate => Thiamin triphosphate. Thiamin diphosphate + ADP <=> Thiamin triphosphate + AMP (R11319, EC 2.7.4.3). Catalysed by adenylate kinase: adk (BOBLI757_306).
- D-Glyceraldehyde 3-phosphate + Pyruvate => 1-Deoxy-D-xylulose 5-phosphate. Pyruvate + D-Glyceraldehyde 3-phosphate <=> 1-Deoxy-D-xylulose 5-phosphate + CO2 (R05636, EC 2.2.1.7). Catalysed by 1-deoxy-D-xylulose-5-phosphate synthase: dxs (BOBLI757_237).
- [Enzyme]-cysteine + L-Cysteine => [Enzyme]-S-sulfanylcysteine. [Enzyme]-cysteine + L-Cysteine <=> [Enzyme]-S-sulfanylcysteine + L-Alanine (R07460, EC 2.8.1.7). Catalysed by cysteine desulfurase: iscS (BOBLI757_540).
